Model Exported from COBRA Toolbox (hongzhonglu/yeast_GEM_multi_omics_analysis): Lysine metabolism
Organism: Saccharomyces cerevisiae S288C
7 reactions and 10 genes.

reaction | equation | compartment | EC | gene rule | PMID
2-aminoadipate transaminase | 2-oxoadipic acid + L-glutamate <-> 2-oxoglutarate + L-2-aminoadipate | cytoplasm | - | YER152C or ARO8 [YGL202W] or BNA3 [YJL060W] | -
L-aminoadipate-semialdehyde dehydrogenase (NADPH) | ATP + H+ + L-2-aminoadipate + NADPH -> AMP + diphosphate + L-allysine + NADP(+) | cytoplasm | - | LYS2 [YBR115C] and LYS5 [YGL154C] | -
saccharopine dehydrogenase (NADP, L-glutamate forming) | H+ + L-allysine + L-glutamate + NADPH -> H2O + L-saccharopine + NADP(+) | cytoplasm | - | LYS9 [YNR050C] | -
saccharopine dehydrogenase (NAD, L-lysine forming) | H2O + L-saccharopine + NAD -> 2-oxoglutarate + H+ + L-lysine + NADH | cytoplasm | - | LYS1 [YIR034C] | -
2-methylcitrate dehydratase | homocitrate <-> but-1-ene-1,2,4-tricarboxylic acid + H2O | cytoplasm | - | LYS4 [YDR234W] | -
homoacontinate hydratase | but-1-ene-1,2,4-tricarboxylic acid + H2O <-> homoisocitrate | cytoplasm | - | ACO2 [YJL200C] or LYS4 [YDR234W] | -
homoisocitrate dehydrogenase | homoisocitrate + NAD -> 2-oxoadipic acid + carbon dioxide + NADH | cytoplasm | - | LYS12 [YIL094C] | -

Genes: YER152C, ARO8, BNA3, LYS4, ACO2, LYS12, LYS2, LYS5, LYS1, LYS9